JB_bin_12_pep (JianfengLiu1/Biohydrogen_GEMs_iMeta): Stickland Reaction
Organism: an organism or community that the file does not name
3 reactions.
The model file names no subsystems; reactions are grouped by the subsystem or pathway that their identifiers have in BiGG, VMH, KEGG or MetaCyc, so a group may be only a fragment of its pathway.

- (S)-3-Methyl-2-oxopentanoate + L-Glutamate <-> 2-Oxoglutarate + L-Isoleucine in the cytosol. Branched-chain-amino-acid transaminase, no gene assigned.
- ADP + Propanoyl phosphate <-> ATP + Isovalerate in the cytosol. IPPT, no gene assigned.
- Glycine betaine + Phosphate + Reduced thioredoxin + H+ -> Acetyl phosphate + H2O + Trimethylamine + Oxidized thioredoxin in the cytosol. SR5, no gene assigned.